A KEGG organism pathway
Organism: Staphylococcus aureus Bmb9393 (MRSA) (Prokaryotes > Bacteria > Bacilli > Staphylococcus) (part 1 of 6)
Projected from a reference pathway through KEGG orthologs, so not all of it need apply to this organism.

Reaction sequence 1:
(1) Acetyl-[acyl-carrier protein] + Malonyl-[acyl-carrier protein] <=> Acetoacetyl-[acp]. Acetyl-[acyl-carrier protein] + Malonyl-[acyl-carrier protein] <=> Acetoacetyl-[acp] + CO2 + Acyl-carrier protein (R04355, EC 2.3.1.179). Catalysed by 3-oxoacyl-[acyl-carrier-protein] synthase II: fabF (SABB_00951).
(2) Acetoacetyl-[acp] <=> (3R)-3-Hydroxybutanoyl-[acyl-carrier protein]. (3R)-3-Hydroxybutanoyl-[acyl-carrier protein] + NADP+ <=> Acetoacetyl-[acp] + NADPH + H+ (R04533, EC 1.1.1.100). Catalysed by 3-oxoacyl-[acyl-carrier protein] reductase: SABB_00226, SABB_06140.
(3) (3R)-3-Hydroxybutanoyl-[acyl-carrier protein] <=> But-2-enoyl-[acyl-carrier protein]. (3R)-3-Hydroxybutanoyl-[acyl-carrier protein] <=> But-2-enoyl-[acyl-carrier protein] + H2O (R04428, EC 4.2.1.59). Catalysed by 3-hydroxyacyl-[acyl-carrier-protein] dehydratase: fabZ (SABB_02424).
(4) But-2-enoyl-[acyl-carrier protein] <=> Butyryl-[acp]. Butyryl-[acp] + NAD+ <=> But-2-enoyl-[acyl-carrier protein] + NADH + H+ (R04429, EC 1.3.1.9). Catalysed by enoyl-[acyl-carrier protein] reductase I: fabI (SABB_00979). Alternatively: Butyryl-[acp] + NADP+ <=> But-2-enoyl-[acyl-carrier protein] + NADPH + H+ (R04430, EC 1.3.1.10). Catalysed by enoyl-[acyl-carrier protein] reductase I: fabI.
(5) Butyryl-[acp] + Malonyl-[acyl-carrier protein] <=> 3-Oxohexanoyl-[acp]. Butyryl-[acp] + Malonyl-[acyl-carrier protein] <=> 3-Oxohexanoyl-[acp] + CO2 + Acyl-carrier protein (R04952, EC 2.3.1.179). Catalysed by 3-oxoacyl-[acyl-carrier-protein] synthase II: fabF.
(6) 3-Oxohexanoyl-[acp] <=> (3R)-3-Hydroxyhexanoyl-[acyl-carrier protein]. (3R)-3-Hydroxyhexanoyl-[acyl-carrier protein] + NADP+ <=> 3-Oxohexanoyl-[acp] + NADPH + H+ (R04953, EC 1.1.1.100). Catalysed by 3-oxoacyl-[acyl-carrier protein] reductase: SABB_00226, SABB_06140.
(7) (3R)-3-Hydroxyhexanoyl-[acyl-carrier protein] <=> trans-Hex-2-enoyl-[acp]. (3R)-3-Hydroxyhexanoyl-[acyl-carrier protein] <=> trans-Hex-2-enoyl-[acp] + H2O (R04954, EC 4.2.1.59). Catalysed by 3-hydroxyacyl-[acyl-carrier-protein] dehydratase: fabZ.
(8) trans-Hex-2-enoyl-[acp] <=> Hexanoyl-[acp]. Hexanoyl-[acp] + NAD+ <=> trans-Hex-2-enoyl-[acp] + NADH + H+ (R04955, EC 1.3.1.9). Catalysed by enoyl-[acyl-carrier protein] reductase I: fabI. Alternatively: Hexanoyl-[acp] + NADP+ <=> trans-Hex-2-enoyl-[acp] + NADPH + H+ (R04956, EC 1.3.1.10). Catalysed by enoyl-[acyl-carrier protein] reductase I: fabI.
(9) Hexanoyl-[acp] + Malonyl-[acyl-carrier protein] <=> 3-Oxooctanoyl-[acp]. Hexanoyl-[acp] + Malonyl-[acyl-carrier protein] <=> 3-Oxooctanoyl-[acp] + CO2 + Acyl-carrier protein (R04957, EC 2.3.1.179). Catalysed by 3-oxoacyl-[acyl-carrier-protein] synthase II: fabF.
(10) 3-Oxooctanoyl-[acp] <=> (3R)-3-Hydroxyoctanoyl-[acyl-carrier protein]. (3R)-3-Hydroxyoctanoyl-[acyl-carrier protein] + NADP+ <=> 3-Oxooctanoyl-[acp] + NADPH + H+ (R04536, EC 1.1.1.100). Catalysed by 3-oxoacyl-[acyl-carrier protein] reductase: SABB_00226, SABB_06140.
(11) (3R)-3-Hydroxyoctanoyl-[acyl-carrier protein] <=> trans-Oct-2-enoyl-[acp]. (3R)-3-Hydroxyoctanoyl-[acyl-carrier protein] <=> trans-Oct-2-enoyl-[acp] + H2O (R04537, EC 4.2.1.59). Catalysed by 3-hydroxyacyl-[acyl-carrier-protein] dehydratase: fabZ.
(12) trans-Oct-2-enoyl-[acp] <=> Octanoyl-[acp]. Octanoyl-[acp] + NAD+ <=> trans-Oct-2-enoyl-[acp] + NADH + H+ (R04958, EC 1.3.1.9). Catalysed by enoyl-[acyl-carrier protein] reductase I: fabI. Alternatively: Octanoyl-[acp] + NADP+ <=> trans-Oct-2-enoyl-[acp] + NADPH + H+ (R04959, EC 1.3.1.10). Catalysed by enoyl-[acyl-carrier protein] reductase I: fabI.
(13) Octanoyl-[acp] + Malonyl-[acyl-carrier protein] <=> 3-Oxodecanoyl-[acp]. Octanoyl-[acp] + Malonyl-[acyl-carrier protein] <=> 3-Oxodecanoyl-[acp] + CO2 + Acyl-carrier protein (R04960, EC 2.3.1.179). Catalysed by 3-oxoacyl-[acyl-carrier-protein] synthase II: fabF.
(14) 3-Oxodecanoyl-[acp] <=> (3R)-3-Hydroxydecanoyl-[acyl-carrier protein]. (3R)-3-Hydroxydecanoyl-[acyl-carrier protein] + NADP+ <=> 3-Oxodecanoyl-[acp] + NADPH (R04534, EC 1.1.1.100). Catalysed by 3-oxoacyl-[acyl-carrier protein] reductase: SABB_00226, SABB_06140.
(15) (3R)-3-Hydroxydecanoyl-[acyl-carrier protein] <=> trans-Dec-2-enoyl-[acp]. (3R)-3-Hydroxydecanoyl-[acyl-carrier protein] <=> trans-Dec-2-enoyl-[acp] + H2O (R04535, EC 4.2.1.59). Catalysed by 3-hydroxyacyl-[acyl-carrier-protein] dehydratase: fabZ.
(16) trans-Dec-2-enoyl-[acp] <=> Decanoyl-[acp]. Decanoyl-[acp] + NAD+ <=> trans-Dec-2-enoyl-[acp] + NADH + H+ (R04961, EC 1.3.1.9). Catalysed by enoyl-[acyl-carrier protein] reductase I: fabI. Alternatively: Decanoyl-[acp] + NADP+ <=> trans-Dec-2-enoyl-[acp] + NADPH + H+ (R04962, EC 1.3.1.10). Catalysed by enoyl-[acyl-carrier protein] reductase I: fabI.
(17) Decanoyl-[acp] + Malonyl-[acyl-carrier protein] <=> 3-Oxododecanoyl-[acp]. Decanoyl-[acp] + Malonyl-[acyl-carrier protein] <=> 3-Oxododecanoyl-[acp] + CO2 + Acyl-carrier protein (R04963, EC 2.3.1.179). Catalysed by 3-oxoacyl-[acyl-carrier-protein] synthase II: fabF.
(18) 3-Oxododecanoyl-[acp] <=> (3R)-3-Hydroxydodecanoyl-[acyl-carrier protein]. (3R)-3-Hydroxydodecanoyl-[acyl-carrier protein] + NADP+ <=> 3-Oxododecanoyl-[acp] + NADPH + H+ (R04964, EC 1.1.1.100). Catalysed by 3-oxoacyl-[acyl-carrier protein] reductase: SABB_00226, SABB_06140.
(19) (3R)-3-Hydroxydodecanoyl-[acyl-carrier protein] <=> trans-Dodec-2-enoyl-[acp]. (3R)-3-Hydroxydodecanoyl-[acyl-carrier protein] <=> trans-Dodec-2-enoyl-[acp] + H2O (R04965, EC 4.2.1.59). Catalysed by 3-hydroxyacyl-[acyl-carrier-protein] dehydratase: fabZ.
(20) trans-Dodec-2-enoyl-[acp] <=> Dodecanoyl-[acyl-carrier protein]. Dodecanoyl-[acyl-carrier protein] + NAD+ <=> trans-Dodec-2-enoyl-[acp] + NADH + H+ (R04724, EC 1.3.1.9). Catalysed by enoyl-[acyl-carrier protein] reductase I: fabI. Alternatively: Dodecanoyl-[acyl-carrier protein] + NADP+ <=> trans-Dodec-2-enoyl-[acp] + NADPH + H+ (R04725, EC 1.3.1.10). Catalysed by enoyl-[acyl-carrier protein] reductase I: fabI.
(21) Dodecanoyl-[acyl-carrier protein] + Malonyl-[acyl-carrier protein] <=> 3-Oxotetradecanoyl-[acp]. Dodecanoyl-[acyl-carrier protein] + Malonyl-[acyl-carrier protein] <=> 3-Oxotetradecanoyl-[acp] + CO2 + Acyl-carrier protein (R04726, EC 2.3.1.179). Catalysed by 3-oxoacyl-[acyl-carrier-protein] synthase II: fabF.
(22) 3-Oxotetradecanoyl-[acp] <=> (3R)-3-Hydroxytetradecanoyl-[acyl-carrier protein]. (3R)-3-Hydroxytetradecanoyl-[acyl-carrier protein] + NADP+ <=> 3-Oxotetradecanoyl-[acp] + NADPH + H+ (R04566, EC 1.1.1.100). Catalysed by 3-oxoacyl-[acyl-carrier protein] reductase: SABB_00226, SABB_06140.
(23) (3R)-3-Hydroxytetradecanoyl-[acyl-carrier protein] <=> trans-Tetradec-2-enoyl-[acp]. (3R)-3-Hydroxytetradecanoyl-[acyl-carrier protein] <=> trans-Tetradec-2-enoyl-[acp] + H2O (R04568, EC 4.2.1.59). Catalysed by 3-hydroxyacyl-[acyl-carrier-protein] dehydratase: fabZ.
(24) trans-Tetradec-2-enoyl-[acp] <=> Tetradecanoyl-[acp]. Tetradecanoyl-[acp] + NAD+ <=> trans-Tetradec-2-enoyl-[acp] + NADH + H+ (R04966, EC 1.3.1.9). Catalysed by enoyl-[acyl-carrier protein] reductase I: fabI. Alternatively: Tetradecanoyl-[acp] + NADP+ <=> trans-Tetradec-2-enoyl-[acp] + NADPH + H+ (R04967, EC 1.3.1.10). Catalysed by enoyl-[acyl-carrier protein] reductase I: fabI.
(25) Tetradecanoyl-[acp] + Malonyl-[acyl-carrier protein] <=> 3-Oxohexadecanoyl-[acp]. Tetradecanoyl-[acp] + Malonyl-[acyl-carrier protein] <=> 3-Oxohexadecanoyl-[acp] + CO2 + Acyl-carrier protein (R04968, EC 2.3.1.179). Catalysed by 3-oxoacyl-[acyl-carrier-protein] synthase II: fabF.
(26) 3-Oxohexadecanoyl-[acp] <=> (3R)-3-Hydroxypalmitoyl-[acyl-carrier protein]. (3R)-3-Hydroxypalmitoyl-[acyl-carrier protein] + NADP+ <=> 3-Oxohexadecanoyl-[acp] + NADPH + H+ (R04543, EC 1.1.1.100). Catalysed by 3-oxoacyl-[acyl-carrier protein] reductase: SABB_00226, SABB_06140.
(27) (3R)-3-Hydroxypalmitoyl-[acyl-carrier protein] <=> trans-Hexadec-2-enoyl-[acp]. (3R)-3-Hydroxypalmitoyl-[acyl-carrier protein] <=> trans-Hexadec-2-enoyl-[acp] + H2O (R04544, EC 4.2.1.59). Catalysed by 3-hydroxyacyl-[acyl-carrier-protein] dehydratase: fabZ.
(28) trans-Hexadec-2-enoyl-[acp] <=> Hexadecanoyl-[acp]. Hexadecanoyl-[acp] + NAD+ <=> trans-Hexadec-2-enoyl-[acp] + NADH + H+ (R04969, EC 1.3.1.9). Catalysed by enoyl-[acyl-carrier protein] reductase I: fabI. Alternatively: Hexadecanoyl-[acp] + NADP+ <=> trans-Hexadec-2-enoyl-[acp] + NADPH + H+ (R04970, EC 1.3.1.10). Catalysed by enoyl-[acyl-carrier protein] reductase I: fabI.

Reaction sequence 2:
(1) Acetyl-CoA + Oxaloacetate <=> Citrate. Citrate + CoA <=> Acetyl-CoA + H2O + Oxaloacetate (R00351, EC 2.3.3.5). Catalysed by 2-methylcitrate synthase: citZ (SABB_01821).
(2) Citrate <=> Isocitrate. Citrate <=> cis-Aconitate + H2O (R01325, EC 4.2.1.3). Catalysed by aconitate hydratase A / 2-methylisocitrate dehydratase: acnA (SABB_00160). Then: Isocitrate <=> cis-Aconitate + H2O (R01900, EC 4.2.1.3). Catalysed by aconitate hydratase A / 2-methylisocitrate dehydratase: acnA. Alternatively: Citrate <=> Isocitrate (R01324, EC 4.2.1.3). Catalysed by aconitate hydratase A / 2-methylisocitrate dehydratase: acnA.
(3) Isocitrate <=> 2-Oxoglutarate. Isocitrate + NADP+ <=> Oxalosuccinate + NADPH + H+ (R01899, EC 1.1.1.42). Catalysed by isocitrate dehydrogenase: icd (SABB_01820). Then: Oxalosuccinate <=> 2-Oxoglutarate + CO2 (R00268, EC 1.1.1.42). Catalysed by isocitrate dehydrogenase: icd. Alternatively: Isocitrate + NADP+ <=> 2-Oxoglutarate + CO2 + NADPH + H+ (R00267, EC 1.1.1.42). Catalysed by isocitrate dehydrogenase: icd.
(4) 2-Oxoglutarate + Enzyme N6-(lipoyl)lysine => [Dihydrolipoyllysine-residue succinyltransferase] S-succinyldihydrolipoyllysine. 2-Oxoglutarate + Thiamin diphosphate <=> 3-Carboxy-1-hydroxypropyl-ThPP + CO2 (R00621, EC 1.2.4.2). Catalysed by 2-oxoglutarate dehydrogenase E1 component: odhA (SABB_00100). Then: 3-Carboxy-1-hydroxypropyl-ThPP + Enzyme N6-(lipoyl)lysine <=> [Dihydrolipoyllysine-residue succinyltransferase] S-succinyldihydrolipoyllysine + Thiamin diphosphate (R03316, EC 1.2.4.2). Catalysed by 2-oxoglutarate dehydrogenase E1 component: odhA. Alternatively: 2-Oxoglutarate + Enzyme N6-(lipoyl)lysine <=> [Dihydrolipoyllysine-residue succinyltransferase] S-succinyldihydrolipoyllysine + CO2 (R01700, EC 1.2.4.2). Catalysed by 2-oxoglutarate dehydrogenase E1 component: odhA.
(5) [Dihydrolipoyllysine-residue succinyltransferase] S-succinyldihydrolipoyllysine => Succinyl-CoA + Enzyme N6-(dihydrolipoyl)lysine. Succinyl-CoA + Enzyme N6-(dihydrolipoyl)lysine <=> CoA + [Dihydrolipoyllysine-residue succinyltransferase] S-succinyldihydrolipoyllysine (R02570, EC 2.3.1.61). Catalysed by 2-oxoglutarate dehydrogenase E2 component (dihydrolipoamide succinyltransferase): odhB (SABB_00101).
(6) Enzyme N6-(dihydrolipoyl)lysine <=> Enzyme N6-(lipoyl)lysine. Enzyme N6-(dihydrolipoyl)lysine + NAD+ <=> Enzyme N6-(lipoyl)lysine + NADH + H+ (R07618, EC 1.8.1.4). Catalysed by dihydrolipoyl dehydrogenase: bfmBC (SABB_00441), pdhD (SABB_01060).
- Alternative to steps 4-5: 2-Oxoglutarate <=> Succinyl-CoA. 2 Reduced ferredoxin + Succinyl-CoA + CO2 + 2 H+ <=> 2 Oxidized ferredoxin + 2-Oxoglutarate + CoA (R01197, EC 1.2.7.11, 1.2.7.3). Catalysed by 2-oxoglutarate/2-oxoacid ferredoxin oxidoreductase subunit alpha: SABB_06136; 2-oxoglutarate/2-oxoacid ferredoxin oxidoreductase subunit beta: korB (SABB_00216).
(7) Succinyl-CoA <=> Succinate. ATP + Succinate + CoA <=> ADP + Orthophosphate + Succinyl-CoA (R00405, EC 6.2.1.5). Catalysed by succinyl-CoA synthetase alpha subunit: sucD (SABB_00260); succinyl-CoA synthetase beta subunit: sucC (SABB_00261).
(8) Succinate <=> Fumarate. Quinone + Succinate <=> Hydroquinone + Fumarate (R02164, EC 1.3.5.1). Catalysed by succinate dehydrogenase flavoprotein subunit: sdhA (SABB_00350); succinate dehydrogenase iron-sulfur subunit: sdhB (SABB_00349); succinate dehydrogenase cytochrome b subunit: sdhC (SABB_00351).
(9) Fumarate <=> (S)-Malate. (S)-Malate <=> Fumarate + H2O (R01082, EC 4.2.1.2). Catalysed by fumarate hydratase, class II: fumC (SABB_01970).
(10) (S)-Malate <=> Oxaloacetate. (S)-Malate + Quinone <=> Oxaloacetate + Hydroquinone (R00361, EC 1.1.5.4). Catalysed by malate dehydrogenase (quinone): mqo1 (SABB_01308), mqo2 (SABB_03159).

Reaction sequence 3 (genes listed for only part of it):
(1) GTP <=> Formamidopyrimidine nucleoside triphosphate. GTP + H2O <=> Formamidopyrimidine nucleoside triphosphate (R00428, EC 3.5.4.16). Catalysed by GTP cyclohydrolase IB: folE2 (SABB_00617).
(2) Formamidopyrimidine nucleoside triphosphate <=> 2,5-Diaminopyrimidine nucleoside triphosphate. Formamidopyrimidine nucleoside triphosphate + H2O <=> 2,5-Diaminopyrimidine nucleoside triphosphate + Formate (R05046, EC 3.5.4.16). Catalysed by GTP cyclohydrolase IB: folE2.
(3) 2,5-Diaminopyrimidine nucleoside triphosphate <=> 2,5-Diamino-6-(5'-triphosphoryl-3',4'-trihydroxy-2'-oxopentyl)-amino-4-oxopyrimidine (R05048, EC 3.5.4.16). Catalysed by GTP cyclohydrolase IB: folE2.
(4) 2,5-Diamino-6-(5'-triphosphoryl-3',4'-trihydroxy-2'-oxopentyl)-amino-4-oxopyrimidine <=> 7,8-Dihydroneopterin 3'-triphosphate. 7,8-Dihydroneopterin 3'-triphosphate + H2O <=> 2,5-Diamino-6-(5'-triphosphoryl-3',4'-trihydroxy-2'-oxopentyl)-amino-4-oxopyrimidine (R04639, EC 3.5.4.16). Catalysed by GTP cyclohydrolase IB: folE2.
(5) 7,8-Dihydroneopterin 3'-triphosphate <=> Dihydroneopterin phosphate. Reaction R04638. No gene is listed for this step.
(6) Dihydroneopterin phosphate <=> 7,8-Dihydroneopterin. Reaction R04621. No gene is listed for this step.
- Alternative to steps 5-6: 7,8-Dihydroneopterin 3'-triphosphate <=> 7,8-Dihydroneopterin. 7,8-Dihydroneopterin 3'-triphosphate + 3 H2O <=> 7,8-Dihydroneopterin + 3 Orthophosphate (R04620, EC 3.1.3.1). Catalysed by alkaline phosphatase: SABB_02036.
(7) 7,8-Dihydroneopterin <=> 6-(Hydroxymethyl)-7,8-dihydropterin. 7,8-Dihydroneopterin <=> Glycolaldehyde + 6-(Hydroxymethyl)-7,8-dihydropterin (R03504, EC 4.1.2.25). Catalysed by 7,8-dihydroneopterin aldolase/epimerase/oxygenase: folB (SABB_02570).
(8) 6-(Hydroxymethyl)-7,8-dihydropterin <=> 6-Hydroxymethyl-7,8-dihydropterin diphosphate. ATP + 6-(Hydroxymethyl)-7,8-dihydropterin <=> AMP + 6-Hydroxymethyl-7,8-dihydropterin diphosphate (R03503, EC 2.7.6.3). Catalysed by 2-amino-4-hydroxy-6-hydroxymethyldihydropteridine diphosphokinase: folK (SABB_02571).
(9) From the product of step 7: 6-(Hydroxymethyl)-7,8-dihydropterin <=> Dihydropteroate. 6-(Hydroxymethyl)-7,8-dihydropterin + 4-Aminobenzoate <=> Dihydropteroate + H2O (R03066, EC 2.5.1.15). Catalysed by dihydropteroate synthase: folP (SABB_02569).
(10) From the product of step 8: 6-Hydroxymethyl-7,8-dihydropterin diphosphate <=> Dihydropteroate. 6-Hydroxymethyl-7,8-dihydropterin diphosphate + 4-Aminobenzoate <=> Diphosphate + Dihydropteroate (R03067, EC 2.5.1.15). Catalysed by dihydropteroate synthase: folP.
(11) Dihydropteroate <=> Dihydrofolate. ATP + Dihydropteroate + L-Glutamate <=> ADP + Orthophosphate + Dihydrofolate (R02237, EC 6.3.2.12, 6.3.2.17). Catalysed by dihydrofolate synthase / folylpolyglutamate synthase: folC (SABB_03695).
(12) Dihydrofolate <=> Tetrahydrofolate. Tetrahydrofolate + NAD+ <=> Dihydrofolate + NADH + H+ (R00936, EC 1.5.1.3). Catalysed by dihydrofolate reductase: folA (SABB_00087). Alternatively: Tetrahydrofolate + NADP+ <=> Dihydrofolate + NADPH + H+ (R00939, EC 1.5.1.3). Catalysed by dihydrofolate reductase: folA.

Reaction sequence 4:
(1) beta-D-Glucose 6-phosphate <=> D-Glucono-1,5-lactone 6-phosphate. beta-D-Glucose 6-phosphate + NADP+ <=> D-Glucono-1,5-lactone 6-phosphate + NADPH + H+ (R02736, EC 1.1.1.363, 1.1.1.49). Catalysed by glucose-6-phosphate 1-dehydrogenase: zwf (SABB_00429). Alternatively: beta-D-Glucose 6-phosphate + NAD+ <=> D-Glucono-1,5-lactone 6-phosphate + NADH + H+ (R10907, EC 1.1.1.363). Catalysed by glucose-6-phosphate 1-dehydrogenase: zwf.
(2) D-Glucono-1,5-lactone 6-phosphate <=> 6-Phospho-D-gluconate. D-Glucono-1,5-lactone 6-phosphate + H2O <=> 6-Phospho-D-gluconate (R02035, EC 3.1.1.31). Catalysed by 6-phosphogluconolactonase: SABB_02346.
(3) 6-Phospho-D-gluconate <=> D-Ribulose 5-phosphate. 6-Phospho-D-gluconate + NADP+ <=> D-Ribulose 5-phosphate + CO2 + NADPH + H+ (R01528, EC 1.1.1.44). Catalysed by 6-phosphogluconate dehydrogenase: gnd (SABB_00434). Alternatively: 6-Phospho-D-gluconate + NAD+ <=> D-Ribulose 5-phosphate + CO2 + NADH + H+ (R10221, EC 1.1.1.343). Catalysed by 6-phosphogluconate dehydrogenase: gnd.
(4) D-Ribulose 5-phosphate <=> D-Xylulose 5-phosphate (R01529, EC 5.1.3.1). Catalysed by ribulose-phosphate 3-epimerase: rpe (SABB_00283).
(5) From the product of step 3: D-Ribulose 5-phosphate <=> D-Ribose 5-phosphate. D-Ribose 5-phosphate <=> D-Ribulose 5-phosphate (R01056, EC 5.3.1.6). Catalysed by ribose 5-phosphate isomerase A: rpiA (SABB_01338).
(6) D-Ribose 5-phosphate + D-Xylulose 5-phosphate <=> Sedoheptulose 7-phosphate + D-Glyceraldehyde 3-phosphate. Sedoheptulose 7-phosphate + D-Glyceraldehyde 3-phosphate <=> D-Ribose 5-phosphate + D-Xylulose 5-phosphate (R01641, EC 2.2.1.1). Catalysed by transketolase: tkt (SABB_00167).
(7) Sedoheptulose 7-phosphate + D-Glyceraldehyde 3-phosphate <=> D-Erythrose 4-phosphate + D-Fructose 6-phosphate (R08575, EC 2.2.1.2). Catalysed by transaldolase: SABB_01905.
(8) D-Erythrose 4-phosphate + D-Xylulose 5-phosphate <=> D-Fructose 6-phosphate + D-Glyceraldehyde 3-phosphate. D-Fructose 6-phosphate + D-Glyceraldehyde 3-phosphate <=> D-Erythrose 4-phosphate + D-Xylulose 5-phosphate (R01067, EC 2.2.1.1). Catalysed by transketolase: tkt.
(9) D-Fructose 6-phosphate <=> alpha-D-Glucose 6-phosphate. alpha-D-Glucose 6-phosphate <=> D-Fructose 6-phosphate (R13199, EC 5.3.1.9). Catalysed by glucose-6-phosphate isomerase: pgi (SABB_00931).
(10) alpha-D-Glucose 6-phosphate <=> beta-D-Glucose 6-phosphate (R02739, EC 5.3.1.9). Catalysed by glucose-6-phosphate isomerase: pgi.

Reaction sequence 5:
(1) Pyruvate <=> (S)-2-Acetolactate. (S)-2-Acetolactate + CO2 <=> 2 Pyruvate (R00226, EC 2.2.1.6). Catalysed by acetolactate synthase I/II/III large subunit: alsS (SABB_01454), ilvB (SABB_02493); acetolactate synthase I/III small subunit: ilvH (SABB_02492).
(2) (S)-2-Acetolactate <=> 3-Hydroxy-3-methyl-2-oxobutanoic acid (R05071, EC 1.1.1.86). Catalysed by ketol-acid reductoisomerase: ilvC (SABB_02491).
(3) 3-Hydroxy-3-methyl-2-oxobutanoic acid => (R)-2,3-Dihydroxy-3-methylbutanoate. (R)-2,3-Dihydroxy-3-methylbutanoate + NADP+ <=> 3-Hydroxy-3-methyl-2-oxobutanoic acid + NADPH + H+ (R04440, EC 1.1.1.86). Catalysed by ketol-acid reductoisomerase: ilvC.
- Alternative to steps 2-3: (S)-2-Acetolactate => (R)-2,3-Dihydroxy-3-methylbutanoate. (R)-2,3-Dihydroxy-3-methylbutanoate + NADP+ <=> (S)-2-Acetolactate + NADPH + H+ (R04439, EC 1.1.1.86). Catalysed by ketol-acid reductoisomerase: ilvC.
(4) (R)-2,3-Dihydroxy-3-methylbutanoate <=> 3-Methyl-2-oxobutanoic acid. (R)-2,3-Dihydroxy-3-methylbutanoate <=> 3-Methyl-2-oxobutanoic acid + H2O (R04441, EC 4.2.1.9). Catalysed by dihydroxy-acid dehydratase: ilvD (SABB_03556).
(5) 3-Methyl-2-oxobutanoic acid <=> L-Valine. L-Valine + 2-Oxoglutarate <=> 3-Methyl-2-oxobutanoic acid + L-Glutamate (R01214, EC 2.6.1.42). Catalysed by branched-chain amino acid aminotransferase: ilvE (SABB_00605).
(6) New starting compound: 2-Oxobutanoate <=> (S)-2-Aceto-2-hydroxybutanoate. Pyruvate + 2-Oxobutanoate <=> (S)-2-Aceto-2-hydroxybutanoate + CO2 (R08648, EC 2.2.1.6). Catalysed by acetolactate synthase I/II/III large subunit: alsS, ilvB; acetolactate synthase I/III small subunit: ilvH.
(7) (S)-2-Aceto-2-hydroxybutanoate <=> (R)-3-Hydroxy-3-methyl-2-oxopentanoate (R05069, EC 1.1.1.86). Catalysed by ketol-acid reductoisomerase: ilvC.
(8) (R)-3-Hydroxy-3-methyl-2-oxopentanoate => (R)-2,3-Dihydroxy-3-methylpentanoate. (R)-2,3-Dihydroxy-3-methylpentanoate + NADP+ <=> (R)-3-Hydroxy-3-methyl-2-oxopentanoate + NADPH + H+ (R05068, EC 1.1.1.86). Catalysed by ketol-acid reductoisomerase: ilvC.
(9) (R)-2,3-Dihydroxy-3-methylpentanoate <=> (S)-3-Methyl-2-oxopentanoic acid. (R)-2,3-Dihydroxy-3-methylpentanoate <=> (S)-3-Methyl-2-oxopentanoic acid + H2O (R05070, EC 4.2.1.9). Catalysed by dihydroxy-acid dehydratase: ilvD.
(10) (S)-3-Methyl-2-oxopentanoic acid <=> L-Isoleucine. L-Isoleucine + 2-Oxoglutarate <=> (S)-3-Methyl-2-oxopentanoic acid + L-Glutamate (R02199, EC 2.6.1.42). Catalysed by branched-chain amino acid aminotransferase: ilvE.

Reaction sequence 6:
(1) 5-Phospho-alpha-D-ribose 1-diphosphate + L-Glutamine <=> 5-Phosphoribosylamine. 5-Phosphoribosylamine + Diphosphate + L-Glutamate <=> L-Glutamine + 5-Phospho-alpha-D-ribose 1-diphosphate + H2O (R01072, EC 2.4.2.14). Catalysed by amidophosphoribosyltransferase: purF (SABB_01036).
(2) 5-Phosphoribosylamine <=> 5'-Phosphoribosylglycinamide. ATP + 5-Phosphoribosylamine + Glycine <=> ADP + Orthophosphate + 5'-Phosphoribosylglycinamide (R04144, EC 6.3.4.13). Catalysed by phosphoribosylamine---glycine ligase: purD (SABB_01040).
(3) 5'-Phosphoribosylglycinamide <=> 5'-Phosphoribosyl-N-formylglycinamide. 10-Formyltetrahydrofolate + 5'-Phosphoribosylglycinamide <=> Tetrahydrofolate + 5'-Phosphoribosyl-N-formylglycinamide (R04325, EC 2.1.2.2). Catalysed by phosphoribosylglycinamide formyltransferase 1: purN (SABB_01038).
(4) 5'-Phosphoribosyl-N-formylglycinamide <=> 2-(Formamido)-N1-(5'-phosphoribosyl)acetamidine. ATP + 5'-Phosphoribosyl-N-formylglycinamide + L-Glutamine + H2O <=> ADP + Orthophosphate + 2-(Formamido)-N1-(5'-phosphoribosyl)acetamidine + L-Glutamate (R04463, EC 6.3.5.3). Catalysed by phosphoribosylformylglycinamidine synthase subunit PurS: purS (SABB_01033); phosphoribosylformylglycinamidine synthase subunit PurQ / glutaminase: purQ (SABB_03394); phosphoribosylformylglycinamidine synthase subunit PurL: purL (SABB_01035).
(5) 2-(Formamido)-N1-(5'-phosphoribosyl)acetamidine <=> Aminoimidazole ribotide. ATP + 2-(Formamido)-N1-(5'-phosphoribosyl)acetamidine <=> ADP + Orthophosphate + Aminoimidazole ribotide (R04208, EC 6.3.3.1). Catalysed by phosphoribosylformylglycinamidine cyclo-ligase: purM (SABB_01037).
(6) Aminoimidazole ribotide <=> 5-Carboxyamino-1-(5-phospho-D-ribosyl)imidazole. ATP + Aminoimidazole ribotide + HCO3- <=> ADP + Orthophosphate + 5-Carboxyamino-1-(5-phospho-D-ribosyl)imidazole (R07404, EC 6.3.4.18). Catalysed by 5-(carboxyamino)imidazole ribonucleotide synthase: purK (SABB_01031).
(7) 5-Carboxyamino-1-(5-phospho-D-ribosyl)imidazole <=> 1-(5-Phospho-D-ribosyl)-5-amino-4-imidazolecarboxylate (R07405, EC 5.4.99.18). Catalysed by 5-(carboxyamino)imidazole ribonucleotide mutase: purE (SABB_01030).
(8) 1-(5-Phospho-D-ribosyl)-5-amino-4-imidazolecarboxylate <=> 1-(5'-Phosphoribosyl)-5-amino-4-(N-succinocarboxamide)-imidazole. ATP + 1-(5-Phospho-D-ribosyl)-5-amino-4-imidazolecarboxylate + L-Aspartate <=> ADP + Orthophosphate + 1-(5'-Phosphoribosyl)-5-amino-4-(N-succinocarboxamide)-imidazole (R04591, EC 6.3.2.6). Catalysed by phosphoribosylaminoimidazole-succinocarboxamide synthase: purC (SABB_01032).
(9) 1-(5'-Phosphoribosyl)-5-amino-4-(N-succinocarboxamide)-imidazole <=> 1-(5'-Phosphoribosyl)-5-amino-4-imidazolecarboxamide. 1-(5'-Phosphoribosyl)-5-amino-4-(N-succinocarboxamide)-imidazole <=> Fumarate + 1-(5'-Phosphoribosyl)-5-amino-4-imidazolecarboxamide (R04559, EC 4.3.2.2). Catalysed by adenylosuccinate lyase: purB (SABB_02333).
(10) 1-(5'-Phosphoribosyl)-5-amino-4-imidazolecarboxamide <=> 1-(5'-Phosphoribosyl)-5-formamido-4-imidazolecarboxamide. 10-Formyltetrahydrofolate + 1-(5'-Phosphoribosyl)-5-amino-4-imidazolecarboxamide <=> Tetrahydrofolate + 1-(5'-Phosphoribosyl)-5-formamido-4-imidazolecarboxamide (R04560, EC 2.1.2.3). Catalysed by phosphoribosylaminoimidazolecarboxamide formyltransferase / IMP cyclohydrolase: purH (SABB_02947).
(11) 1-(5'-Phosphoribosyl)-5-formamido-4-imidazolecarboxamide <=> IMP. IMP + H2O <=> 1-(5'-Phosphoribosyl)-5-formamido-4-imidazolecarboxamide (R01127, EC 3.5.4.10). Catalysed by phosphoribosylaminoimidazolecarboxamide formyltransferase / IMP cyclohydrolase: purH.

Reaction sequence 7:
(1) alpha-D-Glucose <=> alpha-D-Glucose 6-phosphate. ATP + alpha-D-Glucose <=> ADP + alpha-D-Glucose 6-phosphate (R01786, EC 2.7.1.2). Catalysed by glucokinase: SABB_00469.
(2) alpha-D-Glucose 6-phosphate <=> D-Fructose 6-phosphate. Reaction R13199 (pgi), as in step 9 of reaction sequence 4.
(3) D-Fructose 6-phosphate <=> D-Fructose 1,6-bisphosphate. ATP + D-Fructose 6-phosphate <=> ADP + D-Fructose 1,6-bisphosphate (R00756, EC 2.7.1.11). Catalysed by 6-phosphofructokinase 1: pfkA (SABB_01825).
(4) D-Fructose 1,6-bisphosphate <=> Glycerone phosphate + D-Glyceraldehyde 3-phosphate (R01068, EC 4.1.2.13). Catalysed by fructose-bisphosphate aldolase, class I: fda (SABB_03499); fructose-bisphosphate aldolase, class II: fba (SABB_02756).
(5) Glycerone phosphate <=> D-Glyceraldehyde 3-phosphate. D-Glyceraldehyde 3-phosphate <=> Glycerone phosphate (R01015, EC 5.3.1.1). Catalysed by triosephosphate isomerase (TIM): tpiA (SABB_02639).
(6) D-Glyceraldehyde 3-phosphate <=> 3-Phospho-D-glyceroyl phosphate. D-Glyceraldehyde 3-phosphate + Orthophosphate + NAD+ <=> 3-Phospho-D-glyceroyl phosphate + NADH + H+ (R01061, EC 1.2.1.12, 1.2.1.59). Catalysed by glyceraldehyde 3-phosphate dehydrogenase (phosphorylating): gapA1 (SABB_00822); glyceraldehyde-3-phosphate dehydrogenase (NAD(P)+) (phosphorylating): gapA2 (SABB_01813). Alternatively: D-Glyceraldehyde 3-phosphate + Orthophosphate + NADP+ <=> 3-Phospho-D-glyceroyl phosphate + NADPH + H+ (R01063, EC 1.2.1.59). Catalysed by glyceraldehyde-3-phosphate dehydrogenase (NAD(P)+) (phosphorylating): gapA2.
(7) 3-Phospho-D-glyceroyl phosphate <=> 3-Phospho-D-glycerate. ATP + 3-Phospho-D-glycerate <=> ADP + 3-Phospho-D-glyceroyl phosphate (R01512, EC 2.7.2.3). Catalysed by phosphoglycerate kinase: pgk (SABB_00823).
(8) 3-Phospho-D-glycerate <=> 2-Phospho-D-glycerate. 2-Phospho-D-glycerate <=> 3-Phospho-D-glycerate (R01518, EC 5.4.2.11, 5.4.2.12). Catalysed by 2,3-bisphosphoglycerate-dependent phosphoglycerate mutase: gpmA (SABB_01260), SABB_02256; 2,3-bisphosphoglycerate-independent phosphoglycerate mutase: gpmI (SABB_00825).
(9) 2-Phospho-D-glycerate <=> Phosphoenolpyruvate. 2-Phospho-D-glycerate <=> Phosphoenolpyruvate + H2O (R00658, EC 4.2.1.11). Catalysed by enolase 1/2/3: eno (SABB_00826).
(10) Phosphoenolpyruvate <=> Pyruvate. ATP + Pyruvate <=> ADP + Phosphoenolpyruvate (R00200, EC 2.7.1.40). Catalysed by pyruvate kinase: pyk (SABB_01824).

Reaction sequence 8 (genes listed for only part of it):
(1) L-Aspartate <=> 4-Phospho-L-aspartate. ATP + L-Aspartate <=> ADP + 4-Phospho-L-aspartate (R00480, EC 2.7.2.4). Catalysed by aspartate kinase: lysC (SABB_00119), SABB_00181.
(2) 4-Phospho-L-aspartate <=> L-Aspartate 4-semialdehyde. L-Aspartate 4-semialdehyde + Orthophosphate + NADP+ <=> 4-Phospho-L-aspartate + NADPH + H+ (R02291, EC 1.2.1.11). Catalysed by aspartate-semialdehyde dehydrogenase: asd (SABB_00118).
(3) L-Aspartate 4-semialdehyde <=> L-Homoserine. L-Homoserine + NAD+ <=> L-Aspartate 4-semialdehyde + NADH + H+ (R01773, EC 1.1.1.3). Catalysed by homoserine dehydrogenase: hom (SABB_00180). Alternatively: L-Homoserine + NADP+ <=> L-Aspartate 4-semialdehyde + NADPH + H+ (R01775, EC 1.1.1.3). Catalysed by homoserine dehydrogenase: hom.
(4) L-Homoserine <=> O-Succinyl-L-homoserine. Succinyl-CoA + L-Homoserine <=> CoA + O-Succinyl-L-homoserine (R01777, EC 2.3.1.46). Catalysed by homoserine O-acetyltransferase/O-succinyltransferase: metX (SABB_02133).
(5) O-Succinyl-L-homoserine <=> L-Cystathionine. O-Succinyl-L-homoserine + L-Cysteine <=> L-Cystathionine + Succinate (R03260, EC 2.5.1.48). Catalysed by cystathionine gamma-synthase: SABB_02270.
(6) From the product of step 3: L-Homoserine <=> O-Phospho-L-homoserine. ATP + L-Homoserine <=> ADP + O-Phospho-L-homoserine (R01771, EC 2.7.1.39). Catalysed by homoserine kinase: thrB (SABB_02806).
(7) O-Phospho-L-homoserine <=> L-Cystathionine. Reaction R13363. No gene is listed for this step.
(8) L-Cystathionine <=> L-Homocysteine. L-Cystathionine + H2O <=> L-Homocysteine + Ammonia + Pyruvate (R01286, EC 4.4.1.13). Catalysed by cysteine-S-conjugate beta-lyase: metC (SABB_02271).
(9) L-Homocysteine <=> L-Methionine. 5-Methyltetrahydrofolate + L-Homocysteine <=> Tetrahydrofolate + L-Methionine (R00946, EC 2.1.1.13). Catalysed by methionine synthase / methylenetetrahydrofolate reductase (NADH): metH (SABB_02272). Alternatively: 5-Methyltetrahydropteroyltri-L-glutamate + L-Homocysteine <=> Tetrahydropteroyltri-L-glutamate + L-Methionine (R04405, EC 2.1.1.14). Catalysed by 5-methyltetrahydropteroyltriglutamate--homocysteine methyltransferase: metE (SABB_02273).

Reaction sequence 9:
(1) GTP <=> 2,5-Diamino-6-(5-phospho-D-ribosylamino)pyrimidin-4(3H)-one. GTP + 4 H2O <=> Formate + 2,5-Diamino-6-(5-phospho-D-ribosylamino)pyrimidin-4(3H)-one + 2 Orthophosphate (R00425, EC 3.5.4.25). Catalysed by 3,4-dihydroxy 2-butanone 4-phosphate synthase / GTP cyclohydrolase II: ribBA (SABB_05223).
(2) 2,5-Diamino-6-(5-phospho-D-ribosylamino)pyrimidin-4(3H)-one <=> 5-Amino-6-(5'-phosphoribosylamino)uracil. 2,5-Diamino-6-(5-phospho-D-ribosylamino)pyrimidin-4(3H)-one + H2O <=> 5-Amino-6-(5'-phosphoribosylamino)uracil + Ammonia (R03459, EC 3.5.4.26). Catalysed by diaminohydroxyphosphoribosylaminopyrimidine deaminase / 5-amino-6-(5-phosphoribosylamino)uracil reductase: ribD (SABB_01895).
(3) 5-Amino-6-(5'-phosphoribosylamino)uracil <=> 5-Amino-6-(5'-phospho-D-ribitylamino)uracil. 5-Amino-6-(5'-phospho-D-ribitylamino)uracil + NADP+ <=> 5-Amino-6-(5'-phosphoribosylamino)uracil + NADPH + H+ (R03458, EC 1.1.1.193). Catalysed by diaminohydroxyphosphoribosylaminopyrimidine deaminase / 5-amino-6-(5-phosphoribosylamino)uracil reductase: ribD.
(4) 5-Amino-6-(5'-phospho-D-ribitylamino)uracil <=> 5-Amino-6-(1-D-ribitylamino)uracil. 5-Amino-6-(5'-phospho-D-ribitylamino)uracil + H2O <=> 5-Amino-6-(1-D-ribitylamino)uracil + Orthophosphate (R07280, EC 3.1.3.104). Catalysed by 5-amino-6-(5-phospho-D-ribitylamino)uracil phosphatase: SABB_00940.
(5) New starting compound: D-Ribulose 5-phosphate <=> L-3,4-Dihydroxybutan-2-one 4-phosphate. D-Ribulose 5-phosphate <=> L-3,4-Dihydroxybutan-2-one 4-phosphate + Formate (R07281, EC 4.1.99.12). Catalysed by 3,4-dihydroxy 2-butanone 4-phosphate synthase / GTP cyclohydrolase II: ribBA.
(6) 5-Amino-6-(1-D-ribitylamino)uracil + L-3,4-Dihydroxybutan-2-one 4-phosphate <=> 6,7-Dimethyl-8-(D-ribityl)lumazine. 5-Amino-6-(1-D-ribitylamino)uracil + L-3,4-Dihydroxybutan-2-one 4-phosphate <=> 6,7-Dimethyl-8-(D-ribityl)lumazine + 2 H2O + Orthophosphate (R04457, EC 2.5.1.78). Catalysed by 6,7-dimethyl-8-ribityllumazine synthase: ribH (SABB_01892).

Name of this pathway: Metabolic pathways - Staphylococcus aureus Bmb9393 (MRSA)
KEGG pathway saur01100
Class: Pathway map
